Clostridium butyricum E4 str. BoNT E BL5262 (cgj-tang/MAMBO_MCMC_run): Glycine and Serine Metabolism
Organism: Clostridium butyricum E4 str. BoNT E BL5262
3 reactions and 5 genes.
The model file names no subsystems; reactions are grouped by the subsystem or pathway that their identifiers have in BiGG, VMH, KEGG or MetaCyc, so a group may be only a fragment of its pathway.

1. phosphoserine transaminase (PSERT), EC 2.6.1.52
   3-phosphonatooxypyruvate(3-) + L-glutamate(1-) -> 2-Oxoglutarate + O-Phospho-L-serine  (cytosol)
   Genes: g.2662.peg.3080 [g593]

2. phosphoserine phosphatase (L-serine) (PSP_L), EC 3.1.3.3
   Water + O-Phospho-L-serine -> hydrogenphosphate + L-serine  (cytosol)
   Genes: g.2662.peg.2700 [g656] or g.2662.peg.3189 [g657] or g.2662.peg.4173 [g658]

3. glycine hydroxymethyltransferase, reversible (GHMT2r), EC 2.1.2.1
   L-serine + 5,6,7,8-Tetrahydrofolate <-> Glycine + Water + 5,10-Methylenetetrahydrofolate  (cytosol)
   Genes: g.2662.peg.1240 [g394]